AGORA2 Collinsella ihuae GD8: Pentose and glucuronate interconversions
Organism: Collinsella ihuae GD8
4 reactions and 5 genes.

- D-Altronate → 2-Dehydro-3-deoxy-D-gluconate + H2O in the cytosol. altronate hydrolase (EC 4.2.1.7), encoded by BN3789_RS02230 or BN3789_RS01380.
- L-arabinose ⇌ L-Ribulose in the cytosol. L-arabinose isomerase (EC 5.3.1.4), encoded by BN3789_RS01675.
- L-Ribulose 5-phosphate ⇌ D-xylulose 5-phosphate(2-) in the cytosol. L-ribulose-phosphate 4-epimerase (EC 5.1.3.4), encoded by BN3789_RS01665.
- H2O + 2 NAD+ + UDPglucose ⇌ 3 H+ + 2 NADH + UDP-D-glucuronate in the cytosol. UDPglucoseNAD+ oxidoreductase (EC 1.1.1.22), encoded by BN3789_RS06085.